A KEGG organism pathway
Organism: Actinoplanes ianthinogenes (Prokaryotes > Bacteria > Actinomycetota > Actinoplanes) (part 8 of 9)
Genes are placed on KEGG's reference pathway by orthology. The organism may not use every step.

Further reactions:
dCDP <=> dCMP. ATP + dCMP <=> ADP + dCDP (R01665, EC 2.7.4.25). Catalysed by CMP/dCMP kinase: cmk.
4-Methyl-2-oxopentanoate <=> L-Leucine. L-Leucine + H2O + NAD+ <=> 4-Methyl-2-oxopentanoate + Ammonia + NADH + H+ (R01088, EC 1.4.1.9). Catalysed by leucine dehydrogenase: Aiant_87620.
Links Enzyme N6-(lipoyl)lysine + 4-Methyl-2-oxopentanoate and [Dihydrolipoyllysine-residue (2-methylpropanoyl)transferase] S-(3-methylbutanoyl)dihydrolipoyllysine. 4-Methyl-2-oxopentanoate + Enzyme N6-(lipoyl)lysine <=> [Dihydrolipoyllysine-residue (2-methylpropanoyl)transferase] S-(3-methylbutanoyl)dihydrolipoyllysine + CO2 (R01702, EC 1.2.4.4). Catalysed by 2-oxoisovalerate dehydrogenase E1 component subunit alpha: pdhA, Aiant_90980; 2-oxoisovalerate dehydrogenase E1 component subunit beta: Aiant_43660, Aiant_90970; 2-oxoisovalerate dehydrogenase E1 component: Aiant_57780.
1,4-beta-D-Mannan <=> D-Mannose. 1,4-beta-D-Mannan + (n-1) H2O <=> n D-Mannose (R01332, EC 3.2.1.78). Catalysed by mannan endo-1,4-beta-mannosidase: Aiant_84190, Aiant_89380.
L-Alanine <=> Pyruvate. L-Alanine + NAD+ + H2O <=> Pyruvate + Ammonia + NADH + H+ (R00396, EC 1.4.1.1). Catalysed by alanine dehydrogenase: ald (Aiant_11990), Aiant_19950.
L-Alanine <=> D-Alanine (R00401, EC 5.1.1.1). Catalysed by alanine racemase: alr_1 (Aiant_40970), alr_2 (Aiant_50060).
Formate <=> CO2. Formate + NAD+ <=> H+ + CO2 + NADH (R00519, EC 1.17.1.9). Catalysed by formate dehydrogenase major subunit: Aiant_17300; formate dehydrogenase iron-sulfur subunit: Aiant_17290.
L-Citrulline <=> L-Arginine. L-Arginine + H2O <=> L-Citrulline + Ammonia (R00552, EC 3.5.3.6). Catalysed by arginine deiminase: arcA_1 (Aiant_41960), arcA_2 (Aiant_64220).
N(omega)-Hydroxyarginine <=> Nitric oxide. 2 N(omega)-Hydroxyarginine + Reduced flavodoxin + 2 Oxygen <=> 2 L-Citrulline + 2 Nitric oxide + Oxidized flavodoxin + 2 H2O (R11713, EC 1.14.14.47). Catalysed by nitric-oxide synthase, bacterial: nos (Aiant_33090).
4-Guanidinobutanamide <=> 4-Guanidinobutanoate. 4-Guanidinobutanamide + H2O <=> 4-Guanidinobutanoate + Ammonia (R03180, EC 3.5.1.4). Catalysed by amidase: Aiant_03540, Aiant_13930, amiB2.
D-Arginine <=> 5-Guanidino-2-oxopentanoate. D-Arginine + H2O + Oxygen <=> 5-Guanidino-2-oxopentanoate + Ammonia + Hydrogen peroxide (R02923, EC 1.4.3.3). Catalysed by D-amino-acid oxidase: aao_1, aao_2.
L-Arginine <=> N(omega)-Hydroxyarginine. 2 L-Arginine + 2 Reduced flavodoxin + 2 Oxygen <=> 2 N(omega)-Hydroxyarginine + 2 Oxidized flavodoxin + 2 H2O (R11712, EC 1.14.14.47). Catalysed by nitric-oxide synthase, bacterial: nos.
L-Citrulline <=> L-Arginine. 2 L-Arginine + 3 Reduced flavodoxin + 4 Oxygen <=> 2 L-Citrulline + 2 Nitric oxide + 3 Oxidized flavodoxin + 4 H2O (R11711, EC 1.14.14.47). Catalysed by nitric-oxide synthase, bacterial: nos.
Indole <=> L-Tryptophan. L-Serine + Indole <=> L-Tryptophan + H2O (R00674, EC 4.2.1.20). Catalysed by tryptophan synthase alpha chain: trpA_1, trpA_2; tryptophan synthase beta chain: trpB, trpB-2.
Pyridoxal phosphate <=> Pyridoxamine phosphate. Pyridoxamine phosphate + H2O + Oxygen <=> Pyridoxal phosphate + Ammonia + Hydrogen peroxide (R00277, EC 1.4.3.5). Catalysed by pyridoxamine 5'-phosphate oxidase: pdxH_1, pdxH_2, Aiant_88740.
Pyridoxamine phosphate <=> Pyridoxamine. ATP + Pyridoxamine <=> ADP + Pyridoxamine phosphate (R02493, EC 2.7.1.35). Catalysed by pyridoxine kinase: pdxY.
D-Gluconic acid <=> D-Glucono-1,5-lactone. D-Glucono-1,5-lactone + H2O <=> D-Gluconic acid (R01519, EC 3.1.1.17). Catalysed by gluconolactonase: Aiant_05300.
D-Gluconic acid <=> 6-Phospho-D-gluconate. ATP + D-Gluconic acid <=> ADP + 6-Phospho-D-gluconate (R01737, EC 2.7.1.12). Catalysed by gluconokinase: Aiant_62920.
2-Dehydro-3-deoxy-D-gluconate <=> (4S)-4,6-Dihydroxy-2,5-dioxohexanoate. 2-Dehydro-3-deoxy-D-gluconate + NAD+ <=> (4S)-4,6-Dihydroxy-2,5-dioxohexanoate + NADH + H+ (R01542, EC 1.1.1.127). Catalysed by 2-dehydro-3-deoxy-D-gluconate 5-dehydrogenase: kduD (Aiant_19160).
O-Phospho-L-serine <=> L-Cysteine. O-Phospho-L-serine + Hydrogen sulfide <=> L-Cysteine + Orthophosphate (R07274, EC 2.5.1.47). Catalysed by cysteine synthase: Aiant_44900.
Androstenedione <=> Androsta-1,4-diene-3,17-dione. Androstenedione + Acceptor <=> Androsta-1,4-diene-3,17-dione + Reduced acceptor (R09884, EC 1.3.99.4). Catalysed by 3-oxosteroid 1-dehydrogenase: Aiant_18290, Aiant_18980.
Androsta-1,4-diene-3,17-dione <=> 9alpha-Hydroxyandrosta-1,4-diene-3,17-dione. Androsta-1,4-diene-3,17-dione + 2 Reduced ferredoxin + 2 H+ + Oxygen <=> 9alpha-Hydroxyandrosta-1,4-diene-3,17-dione + 2 Oxidized ferredoxin + H2O (R09860, EC 1.14.15.30). Catalysed by 3-ketosteroid 9alpha-monooxygenase subunit A: Aiant_18900; 3-ketosteroid 9alpha-monooxygenase subunit B: hmp (Aiant_18920).
3-Hydroxy-9,10-secoandrosta-1,3,5(10)-triene-9,17-dione <=> 3,4-Dihydroxy-9,10-secoandrosta-1,3,5(10)-triene-9,17-dione. 3-Hydroxy-9,10-secoandrosta-1,3,5(10)-triene-9,17-dione + Reduced FMN + Oxygen <=> 3,4-Dihydroxy-9,10-secoandrosta-1,3,5(10)-triene-9,17-dione + FMN + H2O (R09819, EC 1.14.14.12). Catalysed by 3-hydroxy-9,10-secoandrosta-1,3,5(10)-triene-9,17-dione monooxygenase: Aiant_18890; 3-hydroxy-9,10-secoandrosta-1,3,5(10)-triene-9,17-dione monooxygenase reductase component: Aiant_18860.
3,4-Dihydroxy-9,10-secoandrosta-1,3,5(10)-triene-9,17-dione <=> 3-Hydroxy-5,9,17-trioxo-4,5:9,10-disecoandrosta-1(10),2-dien-4-oate. 3,4-Dihydroxy-9,10-secoandrosta-1,3,5(10)-triene-9,17-dione + Oxygen <=> 3-Hydroxy-5,9,17-trioxo-4,5:9,10-disecoandrosta-1(10),2-dien-4-oate (R04597, EC 1.13.11.25). Catalysed by 3,4-dihydroxy-9,10-secoandrosta-1,3,5(10)-triene-9,17-dione 4,5-dioxygenase: Aiant_18870.
3-Hydroxy-5,9,17-trioxo-4,5:9,10-disecoandrosta-1(10),2-dien-4-oate <=> 3-[(3aS,4S,7aS)-7a-Methyl-1,5-dioxo-octahydro-1H-inden-4-yl]propanoate. 3-Hydroxy-5,9,17-trioxo-4,5:9,10-disecoandrosta-1(10),2-dien-4-oate + H2O <=> 3-[(3aS,4S,7aS)-7a-Methyl-1,5-dioxo-octahydro-1H-inden-4-yl]propanoate + (2Z,4Z)-2-Hydroxyhexa-2,4-dienoate (R09883, EC 3.7.1.17). Catalysed by 4,5:9,10-diseco-3-hydroxy-5,9,17-trioxoandrosta-1(10),2-diene-4-oate hydrolase: mhpC (Aiant_18880).
3-[(3aS,4S,7aS)-7a-Methyl-1,5-dioxo-octahydro-1H-inden-4-yl]propanoate <=> 3-[(3aS,4S,7aS)-7a-Methyl-1,5-dioxo-octahydro-1H-inden-4-yl]propanoyl-CoA. ATP + 3-[(3aS,4S,7aS)-7a-Methyl-1,5-dioxo-octahydro-1H-inden-4-yl]propanoate + CoA <=> AMP + Diphosphate + 3-[(3aS,4S,7aS)-7a-Methyl-1,5-dioxo-octahydro-1H-inden-4-yl]propanoyl-CoA (R10769, EC 6.2.1.41). Catalysed by HIP---CoA ligase: Aiant_18740.
Thymine <=> Thymidine. Thymidine + Orthophosphate <=> Thymine + 2-Deoxy-D-ribose 1-phosphate (R01570, EC 2.4.2.4). Catalysed by thymidine phosphorylase: deoA (Aiant_36230).
Thymidine <=> dTMP. ATP + Thymidine <=> ADP + dTMP (R01567, EC 2.7.1.21). Catalysed by thymidine kinase: tdk_1 (Aiant_14320), tdk_2 (Aiant_40990).
dTTP <=> dTMP. dTTP + H2O <=> dTMP + Diphosphate (R11323, EC 3.6.1.-). Catalysed by nucleoside triphosphate pyrophosphatase: Aiant_35790.
Thymidine <=> dTMP. dTMP + H2O <=> Thymidine + Orthophosphate (R01569, EC 3.1.3.5). Catalysed by 5'-nucleotidase: Aiant_50490; 5'-nucleotidase: Aiant_62640; 5'/3'-nucleotidase: Aiant_03950, surE.
7,8-Diaminononanoate <=> 8-Amino-7-(carboxyamino)nonanoate. 7,8-Diaminononanoate + CO2 <=> 8-Amino-7-(carboxyamino)nonanoate (R12933, EC 6.3.3.3). Catalysed by dethiobiotin synthetase: Aiant_28560.
3-Hydroxypimeloyl-CoA <=> 3-Oxopimeloyl-CoA. 3-Hydroxypimeloyl-CoA + NAD+ <=> 3-Oxopimeloyl-CoA + NADH + H+ (R05305, EC 1.1.1.35). Catalysed by 3-hydroxyacyl-CoA dehydrogenase / enoyl-CoA hydratase / 3-hydroxybutyryl-CoA epimerase: Aiant_70960.
3-Oxopimeloyl-CoA <=> Glutaryl-CoA. 3-Oxopimeloyl-CoA + CoA <=> Glutaryl-CoA + Acetyl-CoA (R05586, EC 2.3.1.16). Catalysed by acetyl-CoA acyltransferase: atoB_2, Aiant_18700, fadA_1, fadA_3.
Biotin <=> Biotinyl-5'-AMP. ATP + Biotin <=> Diphosphate + Biotinyl-5'-AMP (R01074, EC 6.3.4.15). Catalysed by BirA family transcriptional regulator, biotin operon repressor / biotin---[acetyl-CoA-carboxylase] ligase: Aiant_35690.
Biotinyl-5'-AMP <=> Holo-[carboxylase]. Biotinyl-5'-AMP + Apo-[carboxylase] <=> AMP + Holo-[carboxylase] (R05145, EC 6.3.4.15). Catalysed by BirA family transcriptional regulator, biotin operon repressor / biotin---[acetyl-CoA-carboxylase] ligase: Aiant_35690.
(S)-Allantoin <=> (R)(-)-Allantoin (R03925, EC 5.1.99.3). Catalysed by allantoin racemase: Aiant_61810.
Urea <=> Urea-1-carboxylate. ATP + Urea + HCO3- <=> ADP + Orthophosphate + Urea-1-carboxylate (R00774, EC 6.3.4.6). Catalysed by urea/guanidine carboxylase: Aiant_79710.
Urea-1-carboxylate <=> CO2. Urea-1-carboxylate + H2O <=> 2 CO2 + 2 Ammonia (R00005, EC 3.5.1.54). Catalysed by allophanate hydrolase: amiE (Aiant_79720).
Urea <=> HCO3-. Urea + 2 H2O <=> HCO3- + 2 Ammonia (R13420, EC 3.5.1.5). Catalysed by urease subunit alpha: ureC (Aiant_22080); urease subunit beta: ureB (Aiant_22070); urease subunit gamma: ureA (Aiant_22060).
HCO3- <=> CO2. HCO3- + H+ <=> CO2 + H2O (R10092, EC 4.2.1.1). Catalysed by carbonic anhydrase: Aiant_26710, Aiant_57610, Aiant_85090; carbonic anhydrase: Aiant_82090.
ADP-glucose <=> alpha-Maltose 1-phosphate. ADP-glucose + D-Glucose 1-phosphate <=> ADP + alpha-Maltose 1-phosphate (R11530, EC 2.4.1.342). Catalysed by alpha-maltose-1-phosphate synthase: Aiant_08240.
alpha-Maltose 1-phosphate <=> Amylose. alpha-Maltose 1-phosphate + Amylose(n) <=> Orthophosphate + Amylose(n+2) (R09994, EC 2.4.99.16). Catalysed by starch synthase (maltosyl-transferring): glgE (Aiant_11160).
Starch <=> alpha-D-Glucose. Starch + H2O <=> D-Glucose + Starch (R01790, EC 3.2.1.3). Catalysed by glucoamylase: Aiant_69490.
Starch <=> Dextrin. Starch <=> Dextrin + Maltose (R02112, EC 3.2.1.1, 3.2.1.133). Catalysed by alpha-amylase: Aiant_04670, Aiant_15410; cyclomaltodextrinase / maltogenic alpha-amylase / neopullulanase: Aiant_16880; maltose alpha-D-glucosyltransferase / alpha-amylase: treS (Aiant_11170), Aiant_33510.
Cyclomaltodextrin <=> Maltodextrin. Cyclomaltodextrin + H2O <=> Maltodextrin (R03122, EC 3.2.1.54). Catalysed by cyclomaltodextrinase / maltogenic alpha-amylase / neopullulanase: Aiant_16880.
Maltodextrin <=> Maltose. Maltodextrin + H2O <=> Maltose (R11262, EC 3.2.1.1, 3.2.1.133). Catalysed by alpha-amylase: Aiant_04670, Aiant_15410; cyclomaltodextrinase / maltogenic alpha-amylase / neopullulanase: Aiant_16880; maltose alpha-D-glucosyltransferase / alpha-amylase: treS, Aiant_33510.
Maltose <=> D-Glucose. Maltose + H2O <=> 2 D-Glucose (R00028, EC 3.2.1.20). Catalysed by alpha-glucosidase: Aiant_20810, malZ, Aiant_54610, Aiant_71230.
Maltose <=> alpha,alpha-Trehalose (R01557, EC 5.4.99.16). Catalysed by maltose alpha-D-glucosyltransferase / alpha-amylase: treS, Aiant_33510.
Maltose <=> D-Glucose. Amylose + n D-Glucose <=> n Maltose (R05196, EC 2.4.1.25). Catalysed by 4-alpha-glucanotransferase: malQ.
Maltose <=> alpha-Maltose 1-phosphate. ATP + Maltose <=> ADP + alpha-Maltose 1-phosphate (R09945, EC 2.7.1.175). Catalysed by maltokinase: mak (Aiant_11180).
4a-Hydroxytetrahydrobiopterin <=> Dihydrobiopterin. 4a-Hydroxytetrahydrobiopterin <=> Dihydrobiopterin + H2O (R04734, EC 4.2.1.96). Catalysed by 4a-hydroxytetrahydrobiopterin dehydratase: Aiant_09000, Aiant_42220.
Tetrahydrobiopterin <=> 7,8-Dihydrobiopterin. Tetrahydrobiopterin + NADP+ <=> 7,8-Dihydrobiopterin + NADPH + H+ (R11765, EC 1.5.1.3). Catalysed by dihydrofolate reductase: Aiant_28960.
O-Acetyl-L-serine <=> S-Sulfo-L-cysteine. O-Acetyl-L-serine + Thiosulfate <=> S-Sulfo-L-cysteine + Acetate (R03132, EC 2.5.1.144). Catalysed by S-sulfo-L-cysteine synthase (O-acetyl-L-serine-dependent): Aiant_16520.
Naringenin 7-O-beta-D-glucoside <=> Naringin. Naringin + H2O <=> Naringenin 7-O-beta-D-glucoside + beta-L-Rhamnose (R13064, EC 3.2.1.40). Catalysed by alpha-L-rhamnosidase: Aiant_76450.
Naringenin <=> Naringenin 7-O-beta-D-glucoside. Naringenin 7-O-beta-D-glucoside + H2O <=> Naringenin + beta-D-Glucose (R13081, EC 3.2.1.21). Catalysed by beta-glucosidase: bglX, Aiant_54130, Aiant_56210, Aiant_63080, Aiant_66420, Aiant_69150, Aiant_70110, Aiant_70570, Aiant_73630; beta-glucosidase: bglB_1, Aiant_38000, Aiant_46200, bglB_2.
Tyramine <=> 4-Hydroxyphenylacetaldehyde. Tyramine + H2O + Oxygen <=> 4-Hydroxyphenylacetaldehyde + Ammonia + Hydrogen peroxide (R02382, EC 1.4.3.21). Catalysed by primary-amine oxidase: Aiant_06500.
L-2,4-Diaminobutanoate <=> 1,3-Diaminopropane. L-2,4-Diaminobutanoate <=> 1,3-Diaminopropane + CO2 (R07650, EC 4.1.1.86). Catalysed by L-2,4-diaminobutyrate decarboxylase: Aiant_00440.
1,3-Diaminopropane <=> 3-Aminopropanal. 1,3-Diaminopropane + Oxygen + H2O <=> 3-Aminopropanal + Ammonia + Hydrogen peroxide (R03139, EC 1.4.3.21). Catalysed by primary-amine oxidase: Aiant_06500.
(S)-4-Hydroxymandelonitrile <=> Dhurrin. Dhurrin + H2O <=> (S)-4-Hydroxymandelonitrile + beta-D-Glucose (R10035, EC 3.2.1.21). Catalysed by beta-glucosidase: bglX, Aiant_54130, Aiant_56210, Aiant_63080, Aiant_66420, Aiant_69150, Aiant_70110, Aiant_70570, Aiant_73630; beta-glucosidase: bglB_1, Aiant_38000, Aiant_46200, bglB_2.
Sphinganine 1-phosphate <=> Ethanolamine phosphate. Sphinganine 1-phosphate <=> Ethanolamine phosphate + Hexadecanal (R02464, EC 4.1.2.27). Catalysed by sphinganine-1-phosphate aldolase: Aiant_48910.
N-Acylsphingosine <=> Glucosylceramide. Glucosylceramide + H2O <=> D-Glucose + N-Acylsphingosine (R01498, EC 3.2.1.45). Catalysed by glucosylceramidase: Aiant_17760, srfJ_1 (Aiant_52040), Aiant_52050, srfJ_2 (Aiant_81140).
Galactosylceramide <=> Sulfatide. Sulfatide + H2O <=> Galactosylceramide + Sulfate (R04856, EC 3.1.6.1). Catalysed by arylsulfatase: Aiant_01800.
Reduced FMN <=> FMN. Reduced FMN + NADP+ <=> FMN + NADPH + H+ (R05706, EC 1.5.1.38). Catalysed by FMN reductase: Aiant_26280, Aiant_73180, Aiant_81920.
Reduced FMN <=> Dimethylbenzimidazole. Reduced FMN + Oxygen <=> Dimethylbenzimidazole + D-Erythrose 4-phosphate + H2O (R09083, EC 1.13.11.79). Catalysed by 5,6-dimethylbenzimidazole synthase: Aiant_74920.
Reduced FMN <=> Prenylated FMNH2. Dimethylallyl phosphate + Reduced FMN <=> Prenylated FMNH2 + Orthophosphate (R11225, EC 2.5.1.129). Catalysed by flavin prenyltransferase: ubiX.
Formaldehyde <=> Formate. Formaldehyde + NAD+ + H2O <=> Formate + NADH + H+ (R00604, EC 1.2.1.46). Catalysed by glutathione-independent formaldehyde dehydrogenase: fdh_2 (Aiant_15740), Aiant_55560.
S-(Hydroxymethyl)glutathione <=> S-Formylglutathione. S-(Hydroxymethyl)glutathione + NAD+ <=> S-Formylglutathione + NADH + H+ (R06983, EC 1.1.1.284). Catalysed by S-(hydroxymethyl)glutathione dehydrogenase / alcohol dehydrogenase: Aiant_18310, Aiant_35180.
S-Formylglutathione <=> Formate. S-Formylglutathione + H2O <=> Formate + Glutathione (R00527, EC 3.1.2.12). Catalysed by S-formylglutathione hydrolase: Aiant_07950.
Dopamine <=> 3,4-Dihydroxyphenylacetaldehyde. Dopamine + H2O + Oxygen <=> 3,4-Dihydroxyphenylacetaldehyde + Ammonia + Hydrogen peroxide (R04300, EC 1.4.3.21). Catalysed by primary-amine oxidase: Aiant_06500.
5-Oxoproline <=> L-Glutamate. ATP + 5-Oxoproline + 2 H2O <=> ADP + Orthophosphate + L-Glutamate (R00251, EC 3.5.2.9). Catalysed by 5-oxoprolinase (ATP-hydrolysing) subunit A: Aiant_43610.
Propanoate <=> Propanoyl-CoA. ATP + Propanoate + CoA <=> AMP + Diphosphate + Propanoyl-CoA (R00925, EC 6.2.1.1, 6.2.1.17). Catalysed by acetyl-CoA synthetase: acs, acsA; propionyl-CoA synthetase: Aiant_71040.
Propanoate <=> Propanoyl phosphate. ATP + Propanoate <=> ADP + Propanoyl phosphate (R01353, EC 2.7.2.1). Catalysed by acetate kinase: ackA.
D-Tagatose 6-phosphate <=> D-Tagatose 1,6-bisphosphate. D-Tagatose 6-phosphate + ATP <=> D-Tagatose 1,6-bisphosphate + ADP (R03236, EC 2.7.1.11). Catalysed by ATP-dependent phosphofructokinase / diphosphate-dependent phosphofructokinase: pfkA1.
myo-Inositol 4-phosphate <=> myo-Inositol. myo-Inositol 4-phosphate + H2O <=> myo-Inositol + Orthophosphate (R01186, EC 3.1.3.25). Catalysed by myo-inositol-1(or 4)-monophosphatase: suhB_1, suhB_2, suhB_3, Aiant_70430, hisN_2.
Glycerone <=> Glycerone phosphate. Phosphoenolpyruvate + Glycerone <=> Pyruvate + Glycerone phosphate (R01012, EC 2.7.1.121). Catalysed by phosphoenolpyruvate---glycerone phosphotransferase subunit DhaK: Aiant_13400; phosphoenolpyruvate---glycerone phosphotransferase subunit DhaL: Aiant_13390.
4-Aminobutyraldehyde <=> 4-Aminobutanoate. 4-Aminobutyraldehyde + NADP+ + H2O <=> 4-Aminobutanoate + NADPH + H+ (R01986, EC 1.2.1.3). Catalysed by aldehyde dehydrogenase (NAD+): dhaS, Aiant_35190, Aiant_36110.
4-Aminobutyraldehyde <=> 4-Aminobutanoate. 4-Aminobutyraldehyde + NAD+ + H2O <=> 4-Aminobutanoate + NADH + H+ (R02549, EC 1.2.1.3). Catalysed by aldehyde dehydrogenase (NAD+): dhaS, Aiant_35190, Aiant_36110.
N-Methylputrescine <=> 1-Methylpyrrolinium. N-Methylputrescine + Oxygen + H+ <=> 1-Methylpyrrolinium + Hydrogen peroxide + Ammonia (R04027, EC 1.4.3.21). Catalysed by primary-amine oxidase: Aiant_06500.
Putrescine <=> N-Acetylputrescine. Acetyl-CoA + Putrescine <=> CoA + N-Acetylputrescine (R01154, EC 2.3.1.57). Catalysed by diamine N-acetyltransferase: bltD (Aiant_58100).
3,4-Dihydroxymandelaldehyde <=> 3,4-Dihydroxyphenylethyleneglycol. 3,4-Dihydroxyphenylethyleneglycol + NAD+ <=> 3,4-Dihydroxymandelaldehyde + NADH + H+ (R04880, EC 1.1.1.1). Catalysed by S-(hydroxymethyl)glutathione dehydrogenase / alcohol dehydrogenase: Aiant_18310, Aiant_35180; acetaldehyde dehydrogenase / alcohol dehydrogenase: adhE; alcohol dehydrogenase, propanol-preferring: Aiant_18550.
Creatinine <=> Creatine. Creatinine + H2O <=> Creatine (R01884, EC 3.5.2.10). Catalysed by creatinine amidohydrolase: Aiant_33220.
L-Glutamate 5-semialdehyde <=> L-Glutamate. L-Glutamate 5-semialdehyde + NAD+ + H2O <=> L-Glutamate + NADH + H+ (R00245, EC 1.2.1.88). Catalysed by 1-pyrroline-5-carboxylate dehydrogenase: putA_2; RHH-type transcriptional regulator, proline utilization regulon repressor / proline dehydrogenase / delta 1-pyrroline-5-carboxylate dehydrogenase: Aiant_13170.
3'-Phosphoadenylyl sulfate <=> Adenylyl sulfate. 3'-Phosphoadenylyl sulfate + H2O <=> Adenylyl sulfate + Orthophosphate (R00508, EC 3.1.3.7). Catalysed by 3'(2'), 5'-bisphosphate nucleotidase: Aiant_36420; bifunctional oligoribonuclease and PAP phosphatase NrnA: Aiant_30480.
Parapyruvate <=> Pyruvate. Parapyruvate <=> 2 Pyruvate (R00008, EC 4.1.3.17). Catalysed by 4-hydroxy-4-methyl-2-oxoglutarate aldolase: Aiant_13210, Aiant_15040.
D-Galactose <=> D-Galactonate. D-Galactose + Oxygen + H2O <=> D-Galactonate + Hydrogen peroxide (R01098, EC 1.1.3.9). Catalysed by galactose oxidase: Aiant_72240.
D-Galactose <=> D-Tagatose (R13545, EC 5.3.1.4). Catalysed by L-arabinose isomerase: araA_1, araA_2.
Arabinan <=> L-Arabinose. Arabinan + H2O <=> Arabinan + L-Arabinose (R01762, EC 3.2.1.55). Catalysed by alpha-L-arabinofuranosidase: Aiant_28240, Aiant_85470; arabinoxylan arabinofuranohydrolase: Aiant_85550; non-reducing end alpha-L-arabinofuranosidase: abfA_1 (Aiant_51880), abfA_4 (Aiant_88820).
Raffinose <=> Sucrose. Raffinose + H2O <=> D-Galactose + Sucrose (R01103, EC 3.2.1.22). Catalysed by alpha-galactosidase: galA_1 (Aiant_25250), galA_2 (Aiant_73560), galA_3 (Aiant_85540).
Raffinose <=> Melibiose. Raffinose + H2O <=> Melibiose + D-Fructose (R02410, EC 3.2.1.26). Catalysed by beta-fructofuranosidase: Aiant_74830.
Melibiose <=> D-Glucose. Melibiose + H2O <=> D-Galactose + D-Glucose (R01101, EC 3.2.1.22). Catalysed by alpha-galactosidase: galA_1, galA_2, galA_3.
Stachyose <=> D-Gal alpha 1->6D-Gal alpha 1->6D-Glucose. Stachyose + H2O <=> D-Gal alpha 1->6D-Gal alpha 1->6D-Glucose + D-Fructose (R03635, EC 3.2.1.26). Catalysed by beta-fructofuranosidase: Aiant_74830.
D-Gal alpha 1->6D-Gal alpha 1->6D-Glucose <=> D-Galactose. D-Gal alpha 1->6D-Gal alpha 1->6D-Glucose + H2O <=> D-Galactose + Melibiose (R05549, EC 3.2.1.22). Catalysed by alpha-galactosidase: galA_1, galA_2, galA_3.
Raffinose <=> Stachyose. Stachyose + H2O <=> Raffinose + D-Galactose (R03634, EC 3.2.1.22). Catalysed by alpha-galactosidase: galA_1, galA_2, galA_3.
sn-Glycerol 3-phosphate <=> Glycerol. sn-Glycerol 3-phosphate + H2O <=> Glycerol + Orthophosphate (R00841, EC 3.1.3.21). Catalysed by glycerol-1-phosphatase: Aiant_20240.
sn-Glycerol 3-phosphate <=> Glycerone phosphate. sn-Glycerol 3-phosphate + NAD+ <=> Glycerone phosphate + NADH + H+ (R00842, EC 1.1.1.94). Catalysed by glycerol-3-phosphate dehydrogenase (NAD(P)+): gpsA_1 (Aiant_07790), gpsA_2 (Aiant_31760).
sn-Glycerol 3-phosphate <=> Glycerone phosphate. sn-Glycerol 3-phosphate + NADP+ <=> Glycerone phosphate + NADPH + H+ (R00844, EC 1.1.1.94). Catalysed by glycerol-3-phosphate dehydrogenase (NAD(P)+): gpsA_1, gpsA_2.
sn-Glycerol 3-phosphate <=> Glycerol. ATP + Glycerol <=> ADP + sn-Glycerol 3-phosphate (R00847, EC 2.7.1.30). Catalysed by glycerol kinase: glpK_1 (Aiant_15510), glpK_2 (Aiant_15540), glpK_3 (Aiant_25970), glpK_4 (Aiant_25990).
sn-Glycerol 3-phosphate <=> Glycerone phosphate. sn-Glycerol 3-phosphate + FAD <=> Glycerone phosphate + FADH2 (R00848, EC 1.1.5.3). Catalysed by glycerol-3-phosphate dehydrogenase: Aiant_15500, Aiant_25960, Aiant_38420.
1,2-Diacyl-sn-glycerol <=> Phosphatidate. ATP + 1,2-Diacyl-sn-glycerol <=> ADP + Phosphatidate (R02240, EC 2.7.1.107). Catalysed by diacylglycerol kinase (ATP): Aiant_09960.
N-Acetyl-D-glucosamine 6-phosphate <=> D-Glucosamine 6-phosphate. N-Acetyl-D-glucosamine 6-phosphate + H2O <=> D-Glucosamine 6-phosphate + Acetate (R02059, EC 3.5.1.25). Catalysed by N-acetylglucosamine-6-phosphate deacetylase: nagA (Aiant_38600).
N-Acetyl-D-glucosamine 6-phosphate <=> N-Acetylmuramic acid 6-phosphate. (R)-Lactate + N-Acetyl-D-glucosamine 6-phosphate <=> N-Acetylmuramic acid 6-phosphate + H2O (R08555, EC 4.2.1.126). Catalysed by N-acetylmuramic acid 6-phosphate etherase: murQ (Aiant_77570).
cis-4-Hydroxy-D-proline <=> 1-Pyrroline-4-hydroxy-2-carboxylate. cis-4-Hydroxy-D-proline + Oxygen <=> 1-Pyrroline-4-hydroxy-2-carboxylate + Hydrogen peroxide (R04221, EC 1.4.3.3). Catalysed by D-amino-acid oxidase: aao_1, aao_2.
Phytic acid <=> D-myo-Inositol 1,2,4,5,6-pentakisphosphate. Phytic acid + H2O <=> D-myo-Inositol 1,2,4,5,6-pentakisphosphate + Orthophosphate (R03371, EC 3.1.3.8). Catalysed by 3-phytase: Aiant_44410.
Lactosylceramide <=> Globotriaosylceramide. H2O + Globotriaosylceramide <=> D-Galactose + Lactosylceramide (R05961, EC 3.2.1.22). Catalysed by alpha-galactosidase: galA_1, galA_2, galA_3.
Globotriaosylceramide <=> Globoside. H2O + Globoside <=> N-Acetyl-D-galactosamine + Globotriaosylceramide (R05963, EC 3.2.1.52). Catalysed by hexosaminidase: Aiant_21990, Aiant_39940, Aiant_54370, Aiant_91360.
GM3 <=> GM2. GM2 + H2O <=> GM3 + N-Acetyl-D-galactosamine (R06004, EC 3.2.1.52). Catalysed by hexosaminidase: Aiant_21990, Aiant_39940, Aiant_54370, Aiant_91360.
Pectate <=> 4-(4-Deoxy-alpha-D-gluc-4-enuronosyl)-D-galacturonate. Pectate <=> 4-(4-Deoxy-alpha-D-gluc-4-enuronosyl)-D-galacturonate + Pectate (R02361, EC 4.2.2.2). Catalysed by pectate lyase: Aiant_07070, pel (Aiant_11860), Aiant_40910, Aiant_76860; pectate lyase: Aiant_20920.
CDP-diacylglycerol <=> Phosphatidylglycerophosphate. CDP-diacylglycerol + sn-Glycerol 3-phosphate <=> CMP + Phosphatidylglycerophosphate (R01801, EC 2.7.8.5). Catalysed by CDP-diacylglycerol---glycerol-3-phosphate 3-phosphatidyltransferase: pgsA (Aiant_30200).
CDP-diacylglycerol + Phosphatidylglycerol <=> Cardiolipin. Phosphatidylglycerol + CDP-diacylglycerol <=> Cardiolipin + CMP (R02030, EC 2.7.8.41). Catalysed by cardiolipin synthase (CMP-forming): Aiant_08080.
D-Glucose 6-phosphate <=> D-Glucose. ATP + D-Glucose <=> ADP + D-Glucose 6-phosphate (R00299, EC 2.7.1.2). Catalysed by glucokinase: Aiant_08440, Aiant_38590, glkA.
D-Glucose 6-phosphate <=> D-Fructose 6-phosphate (R00771, EC 5.3.1.9). Catalysed by glucose-6-phosphate isomerase: pgi; glucose/mannose-6-phosphate isomerase: Aiant_52360.
D-Glucose 6-phosphate <=> 1D-myo-Inositol 3-phosphate (R07324, EC 5.5.1.4). Catalysed by myo-inositol-1-phosphate synthase: Aiant_06000, Aiant_42530.
D-Ornithine <=> 5-Amino-2-oxopentanoic acid. D-Ornithine + H2O + Oxygen <=> 5-Amino-2-oxopentanoic acid + Ammonia + Hydrogen peroxide (R02457, EC 1.4.3.3). Catalysed by D-amino-acid oxidase: aao_1, aao_2.
Lactosylceramide sulfate <=> Gangliotriaosylceramide-II3 sulfate. Gangliotriaosylceramide-II3 sulfate + H2O <=> Lactosylceramide sulfate + N-Acetyl-D-galactosamine (R12963, EC 3.2.1.52). Catalysed by hexosaminidase: Aiant_21990, Aiant_39940, Aiant_54370, Aiant_91360.
Glutathione <=> Cys-Gly. Glutathione + H2O <=> Cys-Gly + L-Glutamate (R00494, EC 3.4.19.13). Catalysed by gamma-glutamyltranspeptidase / glutathione hydrolase: ggt_1 (Aiant_24270), Aiant_48890, ggt_2 (Aiant_51600).
Cys-Gly <=> Glycine + L-Cysteine. Cys-Gly + H2O <=> L-Cysteine + Glycine (R00899, EC 3.4.11.1, 3.4.11.2). Catalysed by leucyl aminopeptidase: pepA_1 (Aiant_37010), pepA_2 (Aiant_58760); aminopeptidase N: pepN (Aiant_55360), Aiant_55880.
Glutathione <=> (5-L-Glutamyl)-L-amino acid. Glutathione + L-Amino acid <=> Cys-Gly + (5-L-Glutamyl)-L-amino acid (R01262, EC 2.3.2.2). Catalysed by gamma-glutamyltranspeptidase / glutathione hydrolase: ggt_1, Aiant_48890, ggt_2.
R-S-Glutathione <=> R-S-Cysteinylglycine. R-S-Glutathione + H2O <=> R-S-Cysteinylglycine + L-Glutamate (R03916, EC 2.3.2.2). Catalysed by gamma-glutamyltranspeptidase / glutathione hydrolase: ggt_1, Aiant_48890, ggt_2.
R-S-Cysteinylglycine <=> S-Substituted L-cysteine. R-S-Cysteinylglycine + H2O <=> S-Substituted L-cysteine + Glycine (R04951, EC 3.4.11.1, 3.4.11.2). Catalysed by leucyl aminopeptidase: pepA_1, pepA_2; aminopeptidase N: pepN, Aiant_55880.
Glutathione disulfide <=> Glutathione. Hydrogen peroxide + 2 Glutathione <=> Glutathione disulfide + 2 H2O (R00274, EC 1.11.1.9). Catalysed by glutathione peroxidase: Aiant_59490, Aiant_80090.
L-Fucose <=> L-Fucono-1,5-lactone. L-Fucose + NAD+ <=> L-Fucono-1,5-lactone + NADH + H+ (R08926, EC 1.1.1.122). Catalysed by D-threo-aldose 1-dehydrogenase: Aiant_89220.
L-Fucono-1,5-lactone <=> L-Fuconate. L-Fucono-1,5-lactone + H2O <=> L-Fuconate (R10689, EC 3.1.1.120). Catalysed by L-fucono-1,5-lactonase: Aiant_89230.
Nitroalkane <=> Nitrite. Ethylnitronate + Oxygen + Reduced FMN <=> Acetaldehyde + Nitrite + FMN + H2O (R00025, EC 1.13.12.16). Catalysed by nitronate monooxygenase: Aiant_64940.
4-Carboxy-4-hydroxy-2-oxoadipate <=> Oxaloacetate. 4-Carboxy-4-hydroxy-2-oxoadipate <=> Oxaloacetate + Pyruvate (R00350, EC 4.1.3.17). Catalysed by 4-hydroxy-4-methyl-2-oxoglutarate aldolase: Aiant_13210, Aiant_15040.
4-Hydroxy-2-oxoglutarate <=> Glyoxylate. 4-Hydroxy-2-oxoglutarate <=> Pyruvate + Glyoxylate (R00470, EC 4.1.3.42). Catalysed by 2-dehydro-3-deoxyphosphogluconate aldolase / (4S)-4-hydroxy-2-oxoglutarate aldolase: Aiant_26450.
L-Asparagine <=> L-Aspartate. ATP + L-Aspartate + L-Glutamine + H2O <=> AMP + Diphosphate + L-Asparagine + L-Glutamate (R00578, EC 6.3.5.4). Catalysed by asparagine synthase (glutamine-hydrolysing): Aiant_07990, asnB_1 (Aiant_26740), asnB_2 (Aiant_86520).
ITP <=> IMP. ITP + H2O <=> IMP + Diphosphate (R00720, EC 3.6.1.66). Catalysed by XTP/dITP diphosphohydrolase: Aiant_53370.
ITP <=> IDP. ATP + IDP <=> ADP + ITP (R00722, EC 2.7.4.6). Catalysed by nucleoside-diphosphate kinase: ndk.
Ethanol <=> Acetaldehyde. Ethanol + NADP+ <=> Acetaldehyde + NADPH + H+ (R00746, EC 1.1.1.2). Catalysed by alcohol dehydrogenase (NADP+): Aiant_78860.
Ethanol <=> Acetaldehyde. Ethanol + NAD+ <=> Acetaldehyde + NADH + H+ (R00754, EC 1.1.1.1). Catalysed by S-(hydroxymethyl)glutathione dehydrogenase / alcohol dehydrogenase: Aiant_18310, Aiant_35180; acetaldehyde dehydrogenase / alcohol dehydrogenase: adhE; alcohol dehydrogenase, propanol-preferring: Aiant_18550.
D-Sorbitol <=> D-Fructose. D-Sorbitol + NAD+ <=> D-Fructose + NADH + H+ (R00875, EC 1.1.1.14). Catalysed by L-iditol 2-dehydrogenase: Aiant_20320.
Dolichyl phosphate D-mannose <=> GDP-mannose + Dolichyl phosphate. GDP-mannose + Dolichyl phosphate <=> GDP + Dolichyl phosphate D-mannose (R01009, EC 2.4.1.83). Catalysed by dolichol-phosphate mannosyltransferase: Aiant_19190, Aiant_75510.
D-Ribose <=> D-Ribose 5-phosphate. ATP + D-Ribose <=> ADP + D-Ribose 5-phosphate (R01051, EC 2.7.1.15). Catalysed by ribokinase: rbsK_2 (Aiant_32430), rbsK_3 (Aiant_76900).
Butanal <=> Butanoyl-CoA. Butanal + CoA + NAD+ <=> Butanoyl-CoA + NADH + H+ (R01172, EC 1.2.1.10). Catalysed by acetaldehyde dehydrogenase / alcohol dehydrogenase: adhE; acetaldehyde dehydrogenase: Aiant_18950.
2-Oxosuccinamate <=> Oxaloacetate. 2-Oxosuccinamate + H2O <=> Oxaloacetate + Ammonia (R00348, EC 3.5.1.3). Catalysed by omega-amidase: mtnU.
1,4-beta-D-Xylan <=> D-Xylose. D-Xylose + 1,4-beta-D-Xylan <=> 1,4-beta-D-Xylan + H2O (R01433, EC 3.2.1.37). Catalysed by xylan 1,4-beta-xylosidase: Aiant_71110, Aiant_85500.
D-Xylose <=> D-Xylulose (R01432, EC 5.3.1.5). Catalysed by xylose isomerase: xylA.
D-Xylose <=> Xylitol. Xylitol + Oxygen <=> D-Xylose + Hydrogen peroxide (R07152, EC 1.1.3.41). Catalysed by alditol oxidase: xyoA (Aiant_54240).
Cob(I)alamin <=> Cobamide coenzyme. ATP + Cob(I)alamin <=> Triphosphate + Cobamide coenzyme (R01492, EC 2.5.1.17). Catalysed by cob(I)alamin adenosyltransferase: Aiant_32770; cob(I)alamin adenosyltransferase: cobO.
Deoxycytidine <=> dCMP. dCMP + H2O <=> Deoxycytidine + Orthophosphate (R01664, EC 3.1.3.5). Catalysed by 5'-nucleotidase: Aiant_50490; 5'-nucleotidase: Aiant_62640; 5'/3'-nucleotidase: Aiant_03950, surE.
Pyridoxal <=> Pyridoxine. Pyridoxine + NADP+ <=> Pyridoxal + NADPH + H+ (R01708, EC 1.1.1.65). Catalysed by pyridoxine 4-dehydrogenase: Aiant_01060, Aiant_56370, Aiant_79480.
Pyridoxal <=> Pyridoxamine. Pyridoxamine + H2O + Oxygen <=> Pyridoxal + Ammonia + Hydrogen peroxide (R01710, EC 1.4.3.5). Catalysed by pyridoxamine 5'-phosphate oxidase: pdxH_1, pdxH_2, Aiant_88740.
Pyridoxal <=> Pyridoxine. Pyridoxine + Oxygen <=> Pyridoxal + Hydrogen peroxide (R01711, EC 1.4.3.5). Catalysed by pyridoxamine 5'-phosphate oxidase: pdxH_1, pdxH_2, Aiant_88740.
(R)-S-Lactoylglutathione <=> (R)-Lactate. (R)-S-Lactoylglutathione + H2O <=> Glutathione + (R)-Lactate (R01736, EC 3.1.2.6). Catalysed by hydroxyacylglutathione hydrolase: Aiant_22250.

Name of this pathway: Metabolic pathways - Actinoplanes ianthinogenes
KEGG pathway aih01100
